Cardiolipin Biosynthesis CL(22:5(7Z,10Z,13Z,16Z,19Z)/18:1(9Z)/20:3(11Z,14Z,17Z)/22:5(4Z,7Z,10Z,13Z,16Z)) (SMP0241532)

Organism: Homo sapiens
Category: Metabolite Pathway / Metabolic

Reactions among these elements
1. Dihydroxyacetone phosphate + NADH => Glycerol 3-phosphate + NAD; enzyme: Glycerol-3-phosphate dehydrogenase [NAD(+)], cytoplasmic (GPD1)
2. Clupanodonoyl-CoA + Glycerol 3-phosphate => Coenzyme A + LysoPA(22:5(7Z,10Z,13Z,16Z,19Z)/0:0); enzyme: Glycerol-3-phosphate acyltransferase (GPAM)
3. LysoPA(22:5(7Z,10Z,13Z,16Z,19Z)/0:0) + Oleoyl-CoA => PA(22:5(7Z,10Z,13Z,16Z,19Z)/18:1(9Z)) + Coenzyme A; enzyme: 1-Acyl-sn-glycerol-3-phosphate acyltransferase epsilon (AGPAT5)
4. Cytidine triphosphate + PA(22:5(7Z,10Z,13Z,16Z,19Z)/18:1(9Z)) => Pyrophosphate + CDP-DG(22:5(7Z,10Z,13Z,16Z,19Z)/18:1(9Z)); enzyme: Phosphatidate cytidylyltransferase 2 (CDS2)
5. CDP-DG(22:5(7Z,10Z,13Z,16Z,19Z)/18:1(9Z)) + Glycerol 3-phosphate => PGP(22:5(7Z,10Z,13Z,16Z,19Z)/18:1(9Z)) + Cytidine monophosphate; enzyme: CDP-diacylglycerol--glycerol-3-phosphate 3-phosphatidyltransferase, mitochondrial (PGS1)

Proteins
Glycerol-3-phosphate dehydrogenase [NAD(+)], cytoplasmic (GPD1, P21695); 1-Acyl-sn-glycerol-3-phosphate acyltransferase epsilon (AGPAT5, Q9NUQ2); Phosphatidate cytidylyltransferase 2 (CDS2, O95674); CDP-diacylglycerol--glycerol-3-phosphate 3-phosphatidyltransferase, mitochondrial (PGS1, Q32NB8); Phosphatidylglycerophosphatase and protein-tyrosine phosphatase 1 (PTPMT1, Q8WUK0); Cardiolipin synthase (CRLS1, Q9UJA2); Glycerol-3-phosphate acyltransferase

Genes in the diagram
GPAM

Metabolites
CDP-DG(22:5(7Z,10Z,13Z,16Z,19Z)/18:1(9Z)); Clupanodonoyl-CoA; Coenzyme A; Cytidine monophosphate; Cytidine triphosphate; Dihydroxyacetone phosphate; Glycerol 3-phosphate; Hydrogen Ion; LysoPA(22:5(7Z,10Z,13Z,16Z,19Z)/0:0); NAD; NADH; Oleoyl-CoA; PA(22:5(7Z,10Z,13Z,16Z,19Z)/18:1(9Z)); PG(16:0/16:0); PGP(22:5(7Z,10Z,13Z,16Z,19Z)/18:1(9Z)); Phosphate; Pyrophosphate; Water

Description
Cardiolipin (CL) is an important component of the inner mitochondrial membrane where it constitutes about 20% of the total lipid composition. It is essential for the optimal function of numerous enzymes that are involved in mitochondrial energy metabolism (Wikipedia). Cardiolipin biosynthesis occurs mainly in the mitochondria, but there also exists an alternative synthesis route for CDP-diacylglycerol that takes place in the endoplasmic reticulum. This second route may supplement this pathway. All membrane-localized enzymes are coloured dark green in the image. First, dihydroxyacetone phosphate (or glycerone phosphate) from glycolysis is used by the cytosolic enzyme glycerol-3-phosphate dehydrogenase [NAD(+)] to synthesize sn-glycerol 3-phosphate. Second, the mitochondrial outer membrane enzyme glycerol-3-phosphate acyltransferase esterifies an acyl-group to the sn-1 position of sn-glycerol 3-phosphate to form 1-acyl-sn-glycerol 3-phosphate (lysophosphatidic acid or LPA). Third, the enzyme 1-acyl-sn-glycerol-3-phosphate acyltransferase converts LPA into phosphatidic acid (PA or 1,2-diacyl-sn-glycerol 3-phosphate) by esterifying an acyl-group to the sn-2 position of the glycerol backbone. PA is then transferred to the inner mitochondrial membrane to continue cardiolipin synthesis. Fourth, magnesium-dependent phosphatidate cytidylyltransferase catalyzes the conversion of PA into CDP-diacylglycerol. Fifth, CDP-diacylglycerol--glycerol-3-phosphate 3-phosphatidyltransferase synthesizes phosphatidylglycerophosphate (PGP). Sixth, phosphatidylglycerophosphatase and protein-tyrosine phosphatase dephosphorylates PGP to form phosphatidylglycerol (PG). Last, cardiolipin synthase catalyzes the synthesis of cardiolipin by transferring a phosphatidyl group from a second CDP-diacylglycerol to PG. It requires a divalent metal cation cofactor.

References
PMID 16678169, PMID 21173190, PMID 22409430, PMID 18238778, PMID 24549054, PMID 7772607, PMID 14702039, PMID 17974005